Pyrimidine metabolism in Prevotella sp. CAG:520 (metagenomic species pangenome msp_0123)
Subsystem of Gut microbiome atlas model msp_0123, a genome-scale metabolic model of Prevotella sp. CAG:520 (metagenomic species pangenome msp_0123). It holds 52 reactions.
The model file names no subsystems; reactions are grouped by the subsystem or pathway that their identifiers have in BiGG, VMH, KEGG or MetaCyc, so a group may be only a fragment of its pathway.

- ATP + 2'-Deoxy-5-hydroxymethylcytidine-5'-diphosphate <=> ADP + 2'-Deoxy-5-hydroxymethylcytidine-5'-triphosphate in the cytosol. rxn00107 (EC 2.7.4.6), no gene assigned.
- ATP + UDP <=> ADP + UTP in the cytosol. ATP:nucleoside-diphosphate phosphatransferase (EC 2.7.4.6), no gene assigned.
- UTP + Cytidine => UDP + CMP in the cytosol. UTP:cytidine 5'-phosphotransferase (EC 2.7.1.48), no gene assigned.
- ATP + NH3 + UTP <=> ADP + Phosphate + CTP + 2 H+ in the cytosol. UTP:ammonia ligase(ADP-forming) (EC 6.3.4.2), no gene assigned.
- H2O + CTP => PPi + CMP in the cytosol. CTP pyrophosphohydrolase (EC 3.6.1.8), no gene assigned.
- ATP + CDP <=> ADP + CTP in the cytosol. ATP:nucleoside-diphosphate phosphatransferase (EC 2.7.4.6), no gene assigned.
- H2O + ATP + L-Glutamine + UTP => ADP + Phosphate + L-Glutamate + CTP + 2 H+ in the cytosol. UTP:ammonia ligase(ADP-forming) (EC 6.3.4.2), no gene assigned.
- H2O + UTP => PPi + UMP in the cytosol. Uridine triphosphate pyrophosphohydrolase (EC 3.6.1.8, 3.6.1.19), no gene assigned.
- ATP + UMP <=> ADP + UDP in the cytosol. ATP:nucleoside-phosphate phosphotransferase (EC 2.7.4.4, 2.7.4.14, 2.7.4.22, 2.7.4.-), no gene assigned.
- H2O + UMP => Phosphate + H+ + Uridine in the cytosol. Uridine 5'-monophosphate phosphohydrolase (EC 3.1.3.5, 3.1.3.5), no gene assigned.
- ATP + Uridine => ADP + UMP in the cytosol. ATP:uridine 5'-phosphotransferase (EC 2.7.1.48), no gene assigned.
- H+ + Orotidylic acid <=> CO2 + UMP in the cytosol. Orotidine-5'-phosphate carboxy-lyase (EC 4.1.1.23), no gene assigned.
- UTP + Uridine => UDP + UMP in the cytosol. UTP:uridine 5'-phosphotransferase (EC 2.7.1.48), no gene assigned.
- GTP + Uridine => GDP + UMP in the cytosol. GTP:uridine 5'-phosphotransferase (EC 2.7.1.48), no gene assigned.
- ITP + Uridine => IDP + UMP in the cytosol. ITP:uridine 5'-phosphotransferase (EC 2.7.1.48), no gene assigned.
- Phosphate + H+ + Uridine <=> Uracil + Ribose 1-phosphate in the cytosol. Uridine:orthophosphate ribosyltransferase (EC 2.4.2.2, 2.4.2.3), no gene assigned.
- Uracil + PRPP => PPi + UMP in the cytosol. UMP:pyrophosphate phosphoribosyltransferase (EC 2.4.2.9), no gene assigned.
- Phosphate + H+ + Deoxyuridine <=> Uracil + deoxyribose-1-phosphate in the cytosol. deoxyuridine:orthophosphate 2-deoxy-D-ribosyltransferase (EC 2.4.2.1, 2.4.2.4, 2.4.2.23, 2.4.2.2), no gene assigned.
- Phosphate + H+ + Thymidine <=> Thymine + deoxyribose-1-phosphate in the cytosol. Thymidine:orthophosphate deoxyribosyltransferase (EC 2.4.2.4), no gene assigned.
- Phosphate + H+ + Cytidine <=> Cytosine + Ribose 1-phosphate in the cytosol. Cytidine:orthophosphate alpha-D-ribosyltransferase (EC 2.4.2.2), no gene assigned.
- H2O + CMP <=> ribose-5-phosphate + Cytosine in the cytosol. Cytidine-5'-monophosphate phosphoribo(deoxyribo)hydrolase (EC 3.2.2.10), no gene assigned.
- H2O + Cytidine <=> D-Ribose + Cytosine in the cytosol. Cytidine ribohydrolase (EC 3.2.2.8), no gene assigned.
- dGTP + Uridine => UMP + dGDP in the cytosol. dGTP:uridine 5'-phosphotransferase (EC 2.7.1.48), no gene assigned.
- Uridine + dUTP => UMP + dUDP in the cytosol. dUTP:uridine 5'-phosphotransferase (EC 2.7.1.48), no gene assigned.
- ATP + dUMP <=> ADP + dUDP in the cytosol. ATP:dTMP phosphotransferase (EC 2.7.4.4, 2.7.4.9), no gene assigned.
- ATP + dUDP <=> ADP + dUTP in the cytosol. ATP:nucleoside-diphosphate phosphatransferase (EC 2.7.4.6), no gene assigned.
- H2O + dUTP => PPi + dUMP in the cytosol. dUTP nucleotidohydrolase (EC 3.6.1.19, 3.6.1.23), no gene assigned.
- H2O + dUMP => Phosphate + H+ + Deoxyuridine in the cytosol. 5'-nucleotidase (dUMP) (EC 3.1.3.5, 3.1.3.5), no gene assigned.
- ATP + Deoxyuridine => ADP + dUMP in the cytosol. ATP:deoxyuridine 5'-phosphotransferase (EC 2.7.1.21), no gene assigned.
- dUTP + Cytidine => CMP + dUDP in the cytosol. dUTP:cytidine 5'-phosphotransferase (EC 2.7.1.48), no gene assigned.
- UTP + trdrd => H2O + dUTP + trdox in the cytosol. Ribonucleotide reductase: UTP (EC 1.17.4.2), no gene assigned.
- H2O + UDP-glucose => Glucose-1-phosphate + UMP in the cytosol. UDPglucose pyrophosphohydrolase (EC 3.6.1.8, 3.6.1.9, 3.6.1.45), no gene assigned.
- H2O + CMP => Phosphate + H+ + Cytidine in the cytosol. Cytidine-5'-monophosphate phosphohydrolase (EC 3.1.3.5, 3.1.3.5), no gene assigned.
- ATP + Cytidine => ADP + CMP in the cytosol. ATP:cytidine 5'-phosphotransferase (EC 2.7.1.48), no gene assigned.
- GTP + Cytidine => GDP + CMP in the cytosol. GTP:cytidine 5'-phosphotransferase (EC 2.7.1.48), no gene assigned.
- ITP + Cytidine => CMP + IDP in the cytosol. ITP:cytidine 5'-phosphotransferase (EC 2.7.1.48), no gene assigned.
- H2O + H+ + Cytidine => NH3 + Uridine in the cytosol. Cytidine aminohydrolase (EC 3.5.4.5), no gene assigned.
- dGTP + Cytidine => CMP + dGDP in the cytosol. dGTP:cytidine 5'-phosphotransferase (EC 2.7.1.48), no gene assigned.
- ATP + CMP <=> ADP + CDP in the cytosol. ATP:CMP phosphotransferase (EC 2.7.4.14), no gene assigned.
- H2O + 2 ATP + L-Glutamine + H2CO3 => 2 ADP + Phosphate + L-Glutamate + H+ + Carbamoylphosphate in the cytosol. Carbon-dioxide:L-glutamine amido-ligase (ADP-forming, (EC 6.3.5.5), no gene assigned.
- L-Aspartate + Carbamoylphosphate => Phosphate + 2 H+ + N-Carbamoyl-L-aspartate in the cytosol. Carbamoyl-phosphate:L-aspartate carbamoyltransferase (EC 2.1.3.2), no gene assigned.
- H2O + S-Dihydroorotate <=> H+ + N-Carbamoyl-L-aspartate in the cytosol. (S)-Dihydroorotate amidohydrolase (EC 3.5.2.3), no gene assigned.
- NADH + H+ + Orotate => NAD + S-Dihydroorotate in the cytosol. (S)-Dihydroorotate:(acceptor) oxidoreductase (EC 1.3.1.14, 1.3.99.11, 1.3.3.2), no gene assigned.
- PRPP + Orotate => PPi + Orotidylic acid in the cytosol. Orotidine-5'-phosphate:pyrophosphate phosphoribosyltransferase (EC 2.4.2.10), no gene assigned.
- ATP + dTMP <=> ADP + dTDP in the cytosol. ATP:dTMP phosphotransferase (EC 2.7.4.12, 2.7.4.9), no gene assigned.
- H2O + H+ + Deoxycytidine => NH3 + Deoxyuridine in the cytosol. Deoxycytidine aminohydrolase (EC 3.5.4.14, 3.5.4.5), no gene assigned.
- H2O + 2',3'-Cyclic UMP => 3'-UMP in the cytosol. 2',3'-Cyclic UMP 3'-nucleotidohydrolase (EC 3.1.4.16), no gene assigned.
- H2O + 3'-UMP => Phosphate + H+ + Uridine in the cytosol. Uridine 3'-monophosphate phosphohydrolase (EC 3.1.3.6), no gene assigned.
- H2O + 2',3'-Cyclic CMP => 3'-CMP in the cytosol. 2',3'-Cyclic CMP 3'-nucleotidohydrolase (EC 3.1.4.16), no gene assigned.
- H2O + 3'-CMP => Phosphate + H+ + Cytidine in the cytosol. Cytidine 3'-phosphate phosphohydrolase (EC 3.1.3.6), no gene assigned.
- NADP + trdrd => NADPH + H+ + trdox in the cytosol. TRDR (EC 1.6.4.5, 1.8.1.9), no gene assigned.
- UDP + trdrd => H2O + dUDP + trdox in the cytosol. 2'-Deoxyuridine 5'-diphosphate:oxidized-thioredoxin (EC 1.17.4.1), no gene assigned.